Purine and Pyrimidine Biosynthesis in an organism or community that the file does not name
Subsystem of SRR9205972.asm1 (Gibbons-Lab/2021_microbiome_course_data), a genome-scale metabolic model of an organism or community that the file does not name. It holds 28 reactions and 28 genes.
The model file names no subsystems; reactions are grouped by the subsystem or pathway that their identifiers have in BiGG, VMH, KEGG or MetaCyc, so a group may be only a fragment of its pathway.

- L-Aspartate + GTP + IMP -> N6-(1,2-Dicarboxyethyl)-AMP + GDP + 2 H+ + Phosphate in the cytosol. Adenylosuccinate synthase (EC 6.3.4.4), encoded by k141_46_157.
- N6-(1,2-Dicarboxyethyl)-AMP <-> AMP + Fumarate in the cytosol. Adenylsuccinate lyase (EC 4.3.2.2), encoded by k141_6_25.
- (S)-2-[5-Amino-1-(5-phospho-D-ribosyl)imidazole-4-carboxamido]succinate <-> 5-Amino-1-(5-Phospho-D-ribosyl)imidazole-4-carboxamide + Fumarate in the cytosol. Adenylosuccinate lyase (EC 4.3.2.2), encoded by k141_6_25.
- 10-Formyltetrahydrofolate + 5-Amino-1-(5-Phospho-D-ribosyl)imidazole-4-carboxamide <-> 5-Formamido-1-(5-phospho-D-ribosyl)imidazole-4-carboxamide + 5,6,7,8-Tetrahydrofolate in the cytosol. Phosphoribosylaminoimidazolecarboxamide formyltransferase (EC 2.1.2.3), encoded by k141_18_20.
- H2O + IMP <-> 5-Formamido-1-(5-phospho-D-ribosyl)imidazole-4-carboxamide in the cytosol. IMP cyclohydrolase (EC 2.1.2.3, 3.5.4.10), encoded by k141_18_20.
- 10-Formyltetrahydrofolate + N1-(5-Phospho-D-ribosyl)glycinamide <-> N2-Formyl-N1-(5-phospho-D-ribosyl)glycinamide + H+ + 5,6,7,8-Tetrahydrofolate in the cytosol. Phosphoribosylglycinamide formyltransferase (EC 2.1.2.2), encoded by k141_18_19 or k141_18_21 or k141_65_37.
- ATP + N2-Formyl-N1-(5-phospho-D-ribosyl)glycinamide + L-Glutamine + H2O -> ADP + 2-(Formamido)-N1-(5-phospho-D-ribosyl)acetamidine + L-Glutamate + 2 H+ + Phosphate in the cytosol. Phosphoribosylformylglycinamidine synthase (EC 6.3.5.3), encoded by k141_18_15.
- ATP + 2-(Formamido)-N1-(5-phospho-D-ribosyl)acetamidine -> ADP + 5-amino-1-(5-phospho-D-ribosyl)imidazole + H+ + Phosphate in the cytosol. Phosphoribosylaminoimidazole synthase (EC 6.3.3.1), encoded by k141_18_18 or k141_18_21.
- 5-amino-1-(5-phospho-D-ribosyl)imidazole + ATP + Bicarbonate -> 5-phosphoribosyl-5-carboxyaminoimidazole + ADP + H+ + Phosphate in the cytosol. Phosphoribosylaminoimidazole carboxylase (EC 6.3.4.18), encoded by k141_18_13 or k141_18_14.
- 5-amino-1-(5-phospho-D-ribosyl)imidazole-4-carboxylate <-> 5-phosphoribosyl-5-carboxyaminoimidazole in the cytosol. Phosphoribosylaminoimidazole carboxylase (mutase rxn) (EC 5.4.99.18), encoded by k141_18_13.
- (S)-Dihydroorotate + Fumarate -> Orotate + Succinate in the cytosol. Fumarate dependent DHORD (EC 1.3.98.1), encoded by k141_3_16 or k141_3_182 or k141_3_40.
- Orotidine 5'-phosphate + Diphosphate <-> Orotate + 5-Phospho-alpha-D-ribose 1-diphosphate in the cytosol. Orotate phosphoribosyltransferase (EC 2.4.2.10), encoded by k141_3_186.
- L-Glutamine + H2O + 5-Phospho-alpha-D-ribose 1-diphosphate -> L-Glutamate + Diphosphate + 5-Phospho-beta-D-ribosylamine in the cytosol. Glutamine phosphoribosyldiphosphate amidotransferase (EC 2.4.2.14), encoded by k141_18_17.
- ATP + Glycine + 5-Phospho-beta-D-ribosylamine <-> ADP + N1-(5-Phospho-D-ribosyl)glycinamide + H+ + Phosphate in the cytosol. Phosphoribosylglycinamide synthase (EC 6.3.4.13), encoded by k141_18_18 or k141_18_21.
- ATP + Formate + N1-(5-Phospho-D-ribosyl)glycinamide -> ADP + N2-Formyl-N1-(5-phospho-D-ribosyl)glycinamide + H+ + Phosphate in the cytosol. GAR transformylase-T (EC 2.1.2.-), encoded by k141_18_19 or k141_65_37.
- L-Aspartate + Carbamoyl phosphate -> N-Carbamoyl-L-aspartate + H+ + Phosphate in the cytosol. Aspartate carbamoyltransferase (EC 2.1.3.2), encoded by k141_3_180 or k141_3_187 or (k141_3_178 and k141_3_187).
- (S)-Dihydroorotate + H2O <-> N-Carbamoyl-L-aspartate + H+ in the cytosol. Dihydroorotase (EC 3.5.2.3), encoded by k141_3_178 or k141_3_187.
- ATP + L-Glutamine + H2O + UTP -> ADP + CTP + L-Glutamate + 2 H+ + Phosphate in the cytosol. CTP synthase (glutamine) (EC 6.3.4.2), encoded by k141_13_67.
- (S)-Dihydroorotate + Ubiquinone-8 -> Orotate + Ubiquinol-8 in the cytosol. Dihydoorotic acid dehydrogenase (quinone8), encoded by k141_3_181 or k141_3_40 or (k141_3_181 and k141_3_182).
- (S)-Dihydroorotate + Menaquinone 8 -> Menaquinol 8 + Orotate in the cytosol. Dihydroorotic acid (menaquinone-8), encoded by k141_3_40 or (k141_3_181 and k141_3_182).
- (S)-Dihydroorotate + O2 -> Hydrogen peroxide + Orotate in the cytosol. Dihydoorotic acid dehydrogenase  irreversible (EC 1.3.99.11), encoded by k141_3_40 or (k141_3_181 and k141_3_182).
- H2O + IMP + NAD+ -> H+ + NADH + Xanthosine 5'-phosphate in the cytosol. IMP dehydrogenase (EC 1.1.1.205), encoded by k141_32_160.
- ATP + Ammonium + Xanthosine 5'-phosphate -> AMP + GMP + 2 H+ + Diphosphate in the cytosol. GMP synthase (EC 6.3.5.2), encoded by k141_32_161.
- DATP + GMP <-> DADP + GDP in the cytosol. Guanylate kinase  GMPdATP (EC 2.7.4.8), encoded by k141_53_161.
- ATP + L-Glutamine + H2O + Xanthosine 5'-phosphate -> AMP + L-Glutamate + GMP + 2 H+ + Diphosphate in the cytosol. GMP synthase (EC 6.3.5.2), encoded by k141_32_161.
- H+ + Orotidine 5'-phosphate -> CO2 + UMP in the cytosol. Orotidine-5'-phosphate decarboxylase (EC 4.1.1.23), encoded by k141_3_183.
- 5-amino-1-(5-phospho-D-ribosyl)imidazole-4-carboxylate + L-Aspartate + ATP -> (S)-2-[5-Amino-1-(5-phospho-D-ribosyl)imidazole-4-carboxamido]succinate + ADP + H+ + Phosphate in the cytosol. Phosphoribosylaminoimidazolesuccinocarboxamide synthase (EC 6.3.2.6), encoded by k141_18_16.
- Alpha-D-Ribose 5-phosphate + Uracil <-> H2O + Pseudouridine 5 phosphate in the cytosol. YUMP synthetase, encoded by k141_46_164 or k141_69_55 or (k141_46_164 and k141_54_16).

Genes: k141_6_25, k141_46_157, k141_18_20, k141_18_13, k141_18_14, k141_3_180, k141_3_187, k141_3_178, k141_13_67, k141_3_181, k141_3_40, k141_3_182, k141_3_16, k141_18_19, k141_18_21, k141_65_37, k141_53_161, k141_18_17, k141_32_161, k141_32_160, k141_3_183, k141_3_186, k141_18_18, k141_18_16, k141_18_15, k141_46_164, k141_69_55, k141_54_16